Transport, mitochondrial in an organism or community that the file does not name
Subsystem of workspaceTestingODEs20thAug (franciscozorrilla/Chalmers-iGEM2018), a genome-scale metabolic model of an organism or community that the file does not name. It holds 199 reactions.

1. 7Alpha-Hydroxycholest-4-En-3-One 12Alpha-Hydroxylase, EC 1.14.13.95
   25(R)THCA-CoA [cytosol] <=> 25(R)THCA-CoA [mitochondria]

2. HMR_1679
   5beta-cholestane-3alpha,7alpha-diol [cytosol] <=> 5beta-cholestane-3alpha,7alpha-diol [mitochondria]

3. HMR_1694, EC 2.3.1.176, 2.3.1.16
   3alpha,7alpha-dihydroxy-5beta-cholestanate [cytosol] <=> 3alpha,7alpha-dihydroxy-5beta-cholestanate [mitochondria]

4. HMR 1744
   5beta-cholestan-3alpha,7alpha,12alpha,24(S)-tetrol [cytosol] <=> 5beta-cholestan-3alpha,7alpha,12alpha,24(S)-tetrol [mitochondria]

5. HMR 1745
   5beta-cholestan-3alpha,7alpha,24(S)-triol [cytosol] <=> 5beta-cholestan-3alpha,7alpha,24(S)-triol [mitochondria]

6. HMR 1752
   tetraHCA [mitochondria] <=> tetraHCA [cytosol]

7. HMR 1753
   3,7,24THCA [mitochondria] <=> 3,7,24THCA [cytosol]

8. HMR 1764
   27-hydroxycholesterol [cytosol] <=> 27-hydroxycholesterol [mitochondria]

9. HMR_0158
   butyryl-CoA [mitochondria] + L-carnitine [cytosol] <=> butyryl-CoA [cytosol] + L-carnitine [mitochondria]

10. HMR_2590
   L-carnitine [cytosol] <=> L-carnitine [mitochondria]

11. HMR_0446
   glycerol [cytosol] <=> glycerol [mitochondria]

12. HMR_0578
   acyl-CoA-CL pool [cytosol] <=> acyl-CoA-CL pool [mitochondria]

13. HMR 0962
   5(S)-HPETE [cytosol] <=> 5(S)-HPETE [mitochondria]

14. HMR_1145
   5-oxo-6-trans-LTB4 [cytosol] <=> 5-oxo-6-trans-LTB4 [mitochondria]

15. HMR_1187
   5-oxo-(6E)-12-epi-LTB4 [cytosol] <=> 5-oxo-(6E)-12-epi-LTB4 [mitochondria]

16. HMR 1243
   20-COOH-10,11-dihydro-LTB4 [cytosol] <=> 20-COOH-10,11-dihydro-LTB4 [mitochondria]

17. HMR_1602
   5beta-cholestan-3alpha,7alpha,12alpha-triol [cytosol] <=> 5beta-cholestan-3alpha,7alpha,12alpha-triol [mitochondria]

18. HMR_1915
   cholesterol [cytosol] <=> cholesterol [mitochondria]

19. HMR_1925
   cholesterol-STAR [cytosol] <=> cholesterol-STAR [mitochondria]

20. HMR_1936
   pregnenolone [cytosol] <=> pregnenolone [mitochondria]

21. HMR_2065
   estrone-2,3-quinone [cytosol] <=> estrone-2,3-quinone [mitochondria]

22. HMR_2080
   estrone-3,4-quinone [cytosol] <=> estrone-3,4-quinone [mitochondria]

23. HMR_2094
   17beta-estradiol-3,4-quinone [cytosol] + H+ [cytosol] <=> 17beta-estradiol-3,4-quinone [mitochondria] + H+ [mitochondria]

24. HMR_2105
   17beta-estradiol-2,3-quinone [cytosol] <=> 17beta-estradiol-2,3-quinone [mitochondria]

25. HMR_2116
   H+ [cytosol] + vitamin D3 [cytosol] <=> H+ [mitochondria] + vitamin D3 [mitochondria]

26. HMR_3762
   2-methyl-3-oxopropanoate [cytosol] <=> 2-methyl-3-oxopropanoate [mitochondria]

27. HMR_3818
   L-glutamate 5-semialdehyde [cytosol] <=> L-glutamate 5-semialdehyde [mitochondria]

28. HMR_3825
   aspartate [mitochondria] + glutamate [cytosol] + H+ [cytosol] <=> aspartate [cytosol] + glutamate [mitochondria] + H+ [mitochondria]

29. HMR_3863
   3-sulfinoalanine [cytosol] + aspartate [mitochondria] <=> 3-sulfinoalanine [mitochondria] + aspartate [cytosol]

30. HMR 3864
   3-sulfinoalanine [mitochondria] + glutamate [cytosol] + H+ [cytosol] <=> 3-sulfinoalanine [cytosol] + glutamate [mitochondria] + H+ [mitochondria]

31. HMR_5122
   glutamate [cytosol] + H+ [cytosol] <=> glutamate [mitochondria] + H+ [mitochondria]

32. HMR_3954
   aminoacetone [mitochondria] <=> aminoacetone [cytosol]

33. HMR_4692
   4-aminobutyrate [cytosol] <=> 4-aminobutyrate [mitochondria]

34. HMR_4720
   pantetheine [cytosol] <=> pantetheine [mitochondria]

35. HMR_4729
   N-pantothenoylcysteine [cytosol] <=> N-pantothenoylcysteine [mitochondria]

36. HMR_4743
   5-aminolevulinate [cytosol] <=> 5-aminolevulinate [mitochondria]

37. HMR_4754
   protoporphyrinogen IX [cytosol] <=> protoporphyrinogen IX [mitochondria]

38. HMR 4756
   protoporphyrin [cytosol] <=> protoporphyrin [mitochondria]

39. HMR_4760
   heme [cytosol] <=> heme [mitochondria]

40. HMR_4843
   GDP [cytosol] + GTP [mitochondria] <=> GDP [mitochondria] + GTP [cytosol]

41. HMR_4926
   H+ [cytosol] + pyruvate [cytosol] <=> H+ [mitochondria] + pyruvate [mitochondria]

42. HMR_4898
   O2 [cytosol] <=> O2 [mitochondria]

43. HMR_4888
   H2O [mitochondria] <=> H2O [cytosol]

44. HMR_4922
   CO2 [mitochondria] <=> CO2 [cytosol]

45. HMR_4914
   CoA [cytosol] <=> CoA [mitochondria]

46. HMR_4944
   formate [cytosol] <=> formate [mitochondria]

47. HMR_4977
   acetoacetate [cytosol] + H+ [cytosol] <=> acetoacetate [mitochondria] + H+ [mitochondria]

48. HMR_4997
   deoxyguanosine [cytosol] <=> deoxyguanosine [mitochondria]

49. HMR_5006
   folate [cytosol] <=> folate [mitochondria]

50. HMR_5016
   (R)-3-hydroxybutanoate [cytosol] + H+ [cytosol] <=> (R)-3-hydroxybutanoate [mitochondria] + H+ [mitochondria]

51. HMR_5031
   adenosine [cytosol] <=> adenosine [mitochondria]

52. HMR_5033
   thymidine [cytosol] <=> thymidine [mitochondria]

53. HMR_5043
   H+ [cytosol] + Pi [cytosol] <=> H+ [mitochondria] + Pi [mitochondria]

54. HMR_5096
   asparagine [cytosol] <=> asparagine [mitochondria]

55. HMR_5099
   H+ [cytosol] + tyrosine [cytosol] <=> H+ [mitochondria] + tyrosine [mitochondria]

56. HMR_5101
   glutamine [cytosol] + H+ [cytosol] <=> glutamine [mitochondria] + H+ [mitochondria]

57. HMR_5124
   glycine [cytosol] <=> glycine [mitochondria]

58. HMR_5225
   STAR [mitochondria] <=> STAR [cytosol]

59. HMR_5227
   apocytochrome-C [cytosol] <=> apocytochrome-C [mitochondria]

60. HMR_5292
   acetate [cytosol] <=> acetate [mitochondria]

61. HMR_5420
   Fe2+ [cytosol] <=> Fe2+ [mitochondria]

62. HMR_6328
   ADP [cytosol] + ATP [mitochondria] <=> ADP [mitochondria] + ATP [cytosol]

63. HMR_6331
   oxalate [mitochondria] + Pi [cytosol] <=> oxalate [cytosol] + Pi [mitochondria]

64. HMR_6288
   citrate [cytosol] + H+ [cytosol] + oxalate [mitochondria] <=> citrate [mitochondria] + H+ [mitochondria] + oxalate [cytosol]

65. HMR 4964
   citrate [cytosol] + H+ [cytosol] + malate [mitochondria] <=> citrate [mitochondria] + H+ [mitochondria] + malate [cytosol]

66. HMR_4971
   citrate [mitochondria] + PEP [cytosol] <=> citrate [cytosol] + PEP [mitochondria]

67. HMR_4972
   citrate [cytosol] + isocitrate [mitochondria] <=> citrate [mitochondria] + isocitrate [cytosol]

68. HMR_6276
   cis-aconitate [cytosol] + citrate [mitochondria] <=> cis-aconitate [mitochondria] + citrate [cytosol]

69. HMR_6277
   cis-aconitate [cytosol] + isocitrate [mitochondria] <=> cis-aconitate [mitochondria] + isocitrate [cytosol]

70. HMR_6293
   AKG [mitochondria] + cis-aconitate [cytosol] + H+ [cytosol] <=> AKG [cytosol] + cis-aconitate [mitochondria] + H+ [mitochondria]

71. HMR_4851
   AKG [cytosol] + succinate [mitochondria] <=> AKG [mitochondria] + succinate [cytosol]

72. HMR_4852
   AKG [cytosol] + malate [mitochondria] <=> AKG [mitochondria] + malate [cytosol]

73. HMR_6286
   AKG [mitochondria] + citrate [cytosol] + H+ [cytosol] <=> AKG [cytosol] + citrate [mitochondria] + H+ [mitochondria]

74. HMR_6289
   AKG [mitochondria] + H+ [cytosol] + isocitrate [cytosol] <=> AKG [cytosol] + H+ [mitochondria] + isocitrate [mitochondria]

75. HMR_6330
   AKG [cytosol] + Pi [mitochondria] <=> AKG [mitochondria] + Pi [cytosol]

76. HMR_6391
   AKG [cytosol] + GSH [mitochondria] <=> AKG [mitochondria] + GSH [cytosol]

77. HMR_4940
   GSH [cytosol] + Pi [mitochondria] <=> GSH [mitochondria] + Pi [cytosol]

78. HMR_6290
   H+ [cytosol] + isocitrate [cytosol] + succinate [mitochondria] <=> H+ [mitochondria] + isocitrate [mitochondria] + succinate [cytosol]

79. HMR_6291
   H+ [cytosol] + isocitrate [cytosol] + malate [mitochondria] <=> H+ [mitochondria] + isocitrate [mitochondria] + malate [cytosol]

80. HMR_6292
   H+ [cytosol] + isocitrate [cytosol] + oxalate [mitochondria] <=> H+ [mitochondria] + isocitrate [mitochondria] + oxalate [cytosol]

81. HMR_6297
   isocitrate [mitochondria] + PEP [cytosol] <=> isocitrate [cytosol] + PEP [mitochondria]

82. HMR_6298
   cis-aconitate [mitochondria] + PEP [cytosol] <=> cis-aconitate [cytosol] + PEP [mitochondria]

83. HMR_6294
   cis-aconitate [cytosol] + H+ [cytosol] + succinate [mitochondria] <=> cis-aconitate [mitochondria] + H+ [mitochondria] + succinate [cytosol]

84. HMR_6295
   cis-aconitate [cytosol] + H+ [cytosol] + malate [mitochondria] <=> cis-aconitate [mitochondria] + H+ [mitochondria] + malate [cytosol]

85. HMR_6296
   cis-aconitate [cytosol] + H+ [cytosol] + oxalate [mitochondria] <=> cis-aconitate [mitochondria] + H+ [mitochondria] + oxalate [cytosol]

86. HMR_4855
   fumarate [cytosol] + malate [mitochondria] <=> fumarate [mitochondria] + malate [cytosol]

87. HMR_3971
   fumarate [mitochondria] + Pi [cytosol] <=> fumarate [cytosol] + Pi [mitochondria]

88. HMR_4854
   fumarate [cytosol] + succinate [mitochondria] <=> fumarate [mitochondria] + succinate [cytosol]

89. HMR_6521
   fumarate [cytosol] + thiosulfate [mitochondria] <=> fumarate [mitochondria] + thiosulfate [cytosol]

90. HMR_8741
   fumarate [cytosol] + sulfite [mitochondria] <=> fumarate [mitochondria] + sulfite [cytosol]

91. HMR_8742
   fumarate [cytosol] + sulfate [mitochondria] <=> fumarate [mitochondria] + sulfate [cytosol]

92. HMR_4867
   malate [cytosol] + sulfate [mitochondria] <=> malate [mitochondria] + sulfate [cytosol]

93. HMR_4865
   malate [mitochondria] + Pi [cytosol] <=> malate [cytosol] + Pi [mitochondria]

94. HMR_4868
   malate [cytosol] + sulfite [mitochondria] <=> malate [mitochondria] + sulfite [cytosol]

95. HMR_6522
   malate [cytosol] + thiosulfate [mitochondria] <=> malate [mitochondria] + thiosulfate [cytosol]

96. HMR_4864
   succinate [cytosol] + sulfite [mitochondria] <=> succinate [mitochondria] + sulfite [cytosol]

97. HMR_4862
   Pi [cytosol] + succinate [mitochondria] <=> Pi [mitochondria] + succinate [cytosol]

98. HMR_6287
   citrate [cytosol] + H+ [cytosol] + succinate [mitochondria] <=> citrate [mitochondria] + H+ [mitochondria] + succinate [cytosol]

99. HMR_4872
   malonate [cytosol] + sulfite [mitochondria] <=> malonate [mitochondria] + sulfite [cytosol]

100. HMR_4870
   malonate [mitochondria] + Pi [cytosol] <=> malonate [cytosol] + Pi [mitochondria]

101. HMR_4871
   malonate [cytosol] + sulfate [mitochondria] <=> malonate [mitochondria] + sulfate [cytosol]

102. HMR_6338
   ATP [mitochondria] + dATP [cytosol] <=> ATP [cytosol] + dATP [mitochondria]

103. HMR_6341
   ADP [mitochondria] + dATP [cytosol] <=> ADP [cytosol] + dATP [mitochondria]

104. HMR_7830
   dATP [cytosol] + dCDP [mitochondria] <=> dATP [mitochondria] + dCDP [cytosol]

105. HMR_7839
   dATP [cytosol] + dUDP [mitochondria] <=> dATP [mitochondria] + dUDP [cytosol]

106. HMR_7848
   dATP [cytosol] + dTDP [mitochondria] <=> dATP [mitochondria] + dTDP [cytosol]

107. HMR_7853
   dATP [cytosol] + dGDP [mitochondria] <=> dATP [mitochondria] + dGDP [cytosol]

108. HMR_7854
   dADP [mitochondria] + dATP [cytosol] <=> dADP [cytosol] + dATP [mitochondria]

109. HMR_6332
   ATP [mitochondria] + dADP [cytosol] <=> ATP [cytosol] + dADP [mitochondria]

110. HMR_6335
   ADP [mitochondria] + dADP [cytosol] <=> ADP [cytosol] + dADP [mitochondria]

111. HMR_7804
   dADP [mitochondria] + dCDP [cytosol] <=> dADP [cytosol] + dCDP [mitochondria]

112. HMR_7806
   dADP [mitochondria] + dGDP [cytosol] <=> dADP [cytosol] + dGDP [mitochondria]

113. HMR_7812
   dADP [cytosol] + dUDP [mitochondria] <=> dADP [mitochondria] + dUDP [cytosol]

114. HMR_7820
   dADP [cytosol] + dTDP [mitochondria] <=> dADP [mitochondria] + dTDP [cytosol]

115. HMR_7831
   dADP [mitochondria] + dUTP [cytosol] <=> dADP [cytosol] + dUTP [mitochondria]

116. HMR_7838
   dADP [mitochondria] + dTTP [cytosol] <=> dADP [cytosol] + dTTP [mitochondria]

117. HMR_7844
   dADP [mitochondria] + dCTP [cytosol] <=> dADP [cytosol] + dCTP [mitochondria]

118. HMR_7847
   dADP [mitochondria] + dGTP [cytosol] <=> dADP [cytosol] + dGTP [mitochondria]

119. HMR_6339
   ATP [mitochondria] + dGTP [cytosol] <=> ATP [cytosol] + dGTP [mitochondria]

120. HMR_6342
   ADP [mitochondria] + dGTP [cytosol] <=> ADP [cytosol] + dGTP [mitochondria]

121. HMR_7849
   dGTP [cytosol] + dUDP [mitochondria] <=> dGTP [mitochondria] + dUDP [cytosol]

122. HMR_7850
   dGTP [cytosol] + dTDP [mitochondria] <=> dGTP [mitochondria] + dTDP [cytosol]

123. HMR_7851
   dGDP [mitochondria] + dGTP [cytosol] <=> dGDP [cytosol] + dGTP [mitochondria]

124. HMR_6333
   ATP [mitochondria] + dGDP [cytosol] <=> ATP [cytosol] + dGDP [mitochondria]

125. HMR_6336
   ADP [mitochondria] + dGDP [cytosol] <=> ADP [cytosol] + dGDP [mitochondria]

126. HMR_7810
   dGDP [cytosol] + dUDP [mitochondria] <=> dGDP [mitochondria] + dUDP [cytosol]

127. HMR_7818
   dGDP [cytosol] + dTDP [mitochondria] <=> dGDP [mitochondria] + dTDP [cytosol]

128. HMR_7824
   dCDP [mitochondria] + dGDP [cytosol] <=> dCDP [cytosol] + dGDP [mitochondria]

129. HMR_7814
   dCDP [cytosol] + dUDP [mitochondria] <=> dCDP [mitochondria] + dUDP [cytosol]

130. HMR_7822
   dCDP [cytosol] + dTDP [mitochondria] <=> dCDP [mitochondria] + dTDP [cytosol]

131. HMR_7825
   ADP [mitochondria] + dCDP [cytosol] <=> ADP [cytosol] + dCDP [mitochondria]

132. HMR_7826
   ATP [mitochondria] + dCDP [cytosol] <=> ATP [cytosol] + dCDP [mitochondria]

133. HMR_7832
   dCDP [mitochondria] + dUTP [cytosol] <=> dCDP [cytosol] + dUTP [mitochondria]

134. HMR_7840
   dCDP [mitochondria] + dTTP [cytosol] <=> dCDP [cytosol] + dTTP [mitochondria]

135. HMR_7841
   dCDP [mitochondria] + dCTP [cytosol] <=> dCDP [cytosol] + dCTP [mitochondria]

136. HMR_7852
   dCDP [mitochondria] + dGTP [cytosol] <=> dCDP [cytosol] + dGTP [mitochondria]

137. HMR_7842
   dCTP [cytosol] + dUDP [mitochondria] <=> dCTP [mitochondria] + dUDP [cytosol]

138. HMR_7843
   dCTP [cytosol] + dGDP [mitochondria] <=> dCTP [mitochondria] + dGDP [cytosol]

139. HMR_7845
   ADP [mitochondria] + dCTP [cytosol] <=> ADP [cytosol] + dCTP [mitochondria]

140. HMR_7846
   ATP [mitochondria] + dCTP [cytosol] <=> ATP [cytosol] + dCTP [mitochondria]

141. HMR_7829
   dGDP [mitochondria] + dUTP [cytosol] <=> dGDP [cytosol] + dUTP [mitochondria]

142. HMR_7837
   dGDP [mitochondria] + dTTP [cytosol] <=> dGDP [cytosol] + dTTP [mitochondria]

143. HMR_7833
   ATP [mitochondria] + dTTP [cytosol] <=> ATP [cytosol] + dTTP [mitochondria]

144. HMR_7834
   ADP [mitochondria] + dTTP [cytosol] <=> ADP [cytosol] + dTTP [mitochondria]

145. HMR_7835
   dTTP [cytosol] + dUDP [mitochondria] <=> dTTP [mitochondria] + dUDP [cytosol]

146. HMR_7836
   dTDP [mitochondria] + dTTP [cytosol] <=> dTDP [cytosol] + dTTP [mitochondria]

147. HMR_7808
   dTDP [cytosol] + dUDP [mitochondria] <=> dTDP [mitochondria] + dUDP [cytosol]

148. HMR_7815
   ATP [mitochondria] + dTDP [cytosol] <=> ATP [cytosol] + dTDP [mitochondria]

149. HMR_7816
   ADP [mitochondria] + dTDP [cytosol] <=> ADP [cytosol] + dTDP [mitochondria]

150. HMR_7827
   dTDP [mitochondria] + dUTP [cytosol] <=> dTDP [cytosol] + dUTP [mitochondria]

151. HMR_6340
   ATP [mitochondria] + dUTP [cytosol] <=> ATP [cytosol] + dUTP [mitochondria]

152. HMR_6343
   ADP [mitochondria] + dUTP [cytosol] <=> ADP [cytosol] + dUTP [mitochondria]

153. HMR_7828
   dUDP [mitochondria] + dUTP [cytosol] <=> dUDP [cytosol] + dUTP [mitochondria]

154. HMR_6334
   ATP [mitochondria] + dUDP [cytosol] <=> ATP [cytosol] + dUDP [mitochondria]

155. HMR_6337
   ADP [mitochondria] + dUDP [cytosol] <=> ADP [cytosol] + dUDP [mitochondria]

156. HMR_6389
   Pi [mitochondria] + sn-glycerol-3-phosphate [cytosol] <=> Pi [cytosol] + sn-glycerol-3-phosphate [mitochondria]

157. HMR_6431
   13-carboxy-alpha-tocotrienol [cytosol] <=> 13-carboxy-alpha-tocotrienol [mitochondria]

158. HMR_6446
   13-carboxy-gamma-tocotrienol [cytosol] <=> 13-carboxy-gamma-tocotrienol [mitochondria]

159. HMR_6469
   13-carboxy-gamma-tocopherol [cytosol] <=> 13-carboxy-gamma-tocopherol [mitochondria]

160. HMR_6481
   13-carboxy-alpha-tocopherol [cytosol] <=> 13-carboxy-alpha-tocopherol [mitochondria]

161. HMR_6618
   H+ [cytosol] + thioredoxin [cytosol] <=> H+ [mitochondria] + thioredoxin [mitochondria]

162. HMR_6620
   H+ [cytosol] + oxidized thioredoxin [cytosol] <=> H+ [mitochondria] + oxidized thioredoxin [mitochondria]

163. HMR_6890
   4-hydroxybenzoate [cytosol] <=> 4-hydroxybenzoate [mitochondria]

164. HMR_6902
   all-trans-decaprenyl-diphosphate [cytosol] <=> all-trans-decaprenyl-diphosphate [mitochondria]

165. HMR_7638
   H+ [cytosol] <=> H+ [mitochondria]

166. HMR_7708
   glyoxalate [cytosol] <=> glyoxalate [mitochondria]

167. HMR 7758
   choloyl-CoA [cytosol] + H+ [cytosol] <=> choloyl-CoA [mitochondria] + H+ [mitochondria]

168. HMR_7769
   SAH [cytosol] + SAM [mitochondria] <=> SAH [mitochondria] + SAM [cytosol]

169. HMR_7995
   vitamin D2 [cytosol] <=> vitamin D2 [mitochondria]

170. HMR_8000
   (24R)-24,25-dihydroxycalciol [mitochondria] <=> (24R)-24,25-dihydroxycalciol [cytosol]

171. HMR_3746
   3-methyl-2-oxobutyrate [cytosol] <=> 3-methyl-2-oxobutyrate [mitochondria]

172. HMR_8093
   2-oxo-3-methylvalerate [cytosol] <=> 2-oxo-3-methylvalerate [mitochondria]

173. HMR_8099
   4-methyl-2-oxopentanoate [cytosol] <=> 4-methyl-2-oxopentanoate [mitochondria]

174. HMR_8356
   acetaldehyde [cytosol] <=> acetaldehyde [mitochondria]

175. HMR_8365
   acetone [cytosol] + H+ [cytosol] <=> acetone [mitochondria] + H+ [mitochondria]

176. HMR_8411
   O2- [cytosol] <=> O2- [mitochondria]

177. HMR 8510
   (R)-S-lactoylglutathione [cytosol] <=> (R)-S-lactoylglutathione [mitochondria]

178. HMR_8513
   D-lactate [cytosol] + H+ [cytosol] <=> D-lactate [mitochondria] + H+ [mitochondria]

179. HMR_8562
   indole-3-acetaldehyde [cytosol] <=> indole-3-acetaldehyde [mitochondria]

180. HMR_8627
   N-acetyl-L-aspartate [mitochondria] <=> N-acetyl-L-aspartate [cytosol]

181. HMR_8657
   choline [cytosol] <=> choline [mitochondria]

182. HMR_8785
   imidazole-4-acetaldehyde [cytosol] <=> imidazole-4-acetaldehyde [mitochondria]

183. HMR_3950
   5,10-methylene-THF [cytosol] <=> 5,10-methylene-THF [mitochondria]

184. HMR_7923
   10-formyl-THF-glu(7) [mitochondria] <=> 10-formyl-THF-glu(7) [cytosol]

185. HMR_5105
   H+ [cytosol] + ornithine [mitochondria] <=> H+ [mitochondria] + ornithine [cytosol]

186. HMR_6301
   H+ [cytosol] + lysine [mitochondria] + ornithine [cytosol] <=> H+ [mitochondria] + lysine [cytosol] + ornithine [mitochondria]

187. HMR_6302
   H+ [cytosol] + lysine [cytosol] + ornithine [mitochondria] <=> H+ [mitochondria] + lysine [mitochondria] + ornithine [cytosol]

188. HMR_6321
   H+ [cytosol] + lysine [mitochondria] <=> H+ [mitochondria] + lysine [cytosol]

189. HMR_6307
   arginine [mitochondria] + H+ [cytosol] + ornithine [cytosol] <=> arginine [cytosol] + H+ [mitochondria] + ornithine [mitochondria]

190. HMR_6308
   arginine [cytosol] + H+ [cytosol] + ornithine [mitochondria] <=> arginine [mitochondria] + H+ [mitochondria] + ornithine [cytosol]

191. HMR_6323
   arginine [cytosol] + H+ [cytosol] <=> arginine [mitochondria] + H+ [mitochondria]

192. HMR_6324
   arginine [mitochondria] + H+ [cytosol] <=> arginine [cytosol] + H+ [mitochondria]

193. HMR_6313
   H+ [cytosol] + histidine [cytosol] + ornithine [mitochondria] <=> H+ [mitochondria] + histidine [mitochondria] + ornithine [cytosol]

194. HMR_6314
   H+ [cytosol] + histidine [mitochondria] + ornithine [cytosol] <=> H+ [mitochondria] + histidine [cytosol] + ornithine [mitochondria]

195. HMR_6317
   citrulline [mitochondria] + H+ [cytosol] + ornithine [cytosol] <=> citrulline [cytosol] + H+ [mitochondria] + ornithine [mitochondria]

196. HMR_6318
   citrulline [cytosol] + H+ [cytosol] + ornithine [mitochondria] <=> citrulline [mitochondria] + H+ [mitochondria] + ornithine [cytosol]

197. HMR_6327
   citrulline [mitochondria] + H+ [cytosol] <=> citrulline [cytosol] + H+ [mitochondria]

198. HMR_5348
   2-oxobutyrate [cytosol] + H+ [cytosol] <=> 2-oxobutyrate [mitochondria] + H+ [mitochondria]

199. HMR_5349
   2-oxobutyrate [mitochondria] + H+ [cytosol] <=> 2-oxobutyrate [cytosol] + H+ [mitochondria]